Cardiolipin Biosynthesis CL(i-14:0/16:0/18:0/25:0) (SMP0315629, PW321294)

Organism: Mus musculus
Category: Metabolite Pathway / Metabolic
Propagated by homology from PW237432

Description:
Cardiolipin (CL) is an important component of the inner mitochondrial membrane where it constitutes about 20% of the total lipid composition. It is essential for the optimal function of numerous enzymes that are involved in mitochondrial energy metabolism (Wikipedia). Cardiolipin biosynthesis occurs mainly in the mitochondria, but there also exists an alternative synthesis route for CDP-diacylglycerol that takes place in the endoplasmic reticulum. This second route may supplement this pathway. All membrane-localized enzymes are coloured dark green in the image. First, dihydroxyacetone phosphate (or glycerone phosphate) from glycolysis is used by the cytosolic enzyme glycerol-3-phosphate dehydrogenase [NAD(+)] to synthesize sn-glycerol 3-phosphate. Second, the mitochondrial outer membrane enzyme glycerol-3-phosphate acyltransferase esterifies an acyl-group to the sn-1 position of sn-glycerol 3-phosphate to form 1-acyl-sn-glycerol 3-phosphate (lysophosphatidic acid or LPA). Third, the enzyme 1-acyl-sn-glycerol-3-phosphate acyltransferase converts LPA into phosphatidic acid (PA or 1,2-diacyl-sn-glycerol 3-phosphate) by esterifying an acyl-group to the sn-2 position of the glycerol backbone. PA is then transferred to the inner mitochondrial membrane to continue cardiolipin synthesis. Fourth, magnesium-dependent phosphatidate cytidylyltransferase catalyzes the conversion of PA into CDP-diacylglycerol. Fifth, CDP-diacylglycerol--glycerol-3-phosphate 3-phosphatidyltransferase synthesizes phosphatidylglycerophosphate (PGP). Sixth, phosphatidylglycerophosphatase and protein-tyrosine phosphatase dephosphorylates PGP to form phosphatidylglycerol (PG). Last, cardiolipin synthase catalyzes the synthesis of cardiolipin by transferring a phosphatidyl group from a second CDP-diacylglycerol to PG. It requires a divalent metal cation cofactor.

Reactions among these elements:
1. Dihydroxyacetone phosphate + NADH => Glycerol 3-phosphate + NAD; catalysed by Glycerol-3-phosphate dehydrogenase [NAD(+)], cytoplasmic (Gpd1)
2. Isotetradecanoyl-CoA + Glycerol 3-phosphate => Coenzyme A + LysoPA(i-14:0/0:0); catalysed by Glycerol-3-phosphate acyltransferase

Proteins:
Glycerol-3-phosphate dehydrogenase [NAD(+)], cytoplasmic (Gpd1, P13707); Glycerol-3-phosphate dehydrogenase [NAD(+)], cytoplasmic (Gpd1, Q5DTS5); 1-Acyl-sn-glycerol-3-phosphate acyltransferase epsilon (Agpat5, Q9D1E8); 1-acyl-sn-glycerol-3-phosphate acyltransferase epsilon (Agpat5, Q8CGN6); Phosphatidate cytidylyltransferase 2 (Cds2, Q99L43); Phosphatidate cytidylyltransferase 2 (Cds2, Q6NSU1); CDP-diacylglycerol--glycerol-3-phosphate 3-phosphatidyltransferase, mitochondrial (Pgs1, Q8BHF7); CDP-diacylglycerol--glycerol-3-phosphate 3-phosphatidyltransferase, mitochondrial (Pgs1, Q8R4R7); Phosphatidylglycerophosphatase and protein-tyrosine phosphatase 1 (Ptpmt1, Q66GT5); Phosphatidylglycerophosphatase and protein-tyrosine phosphatase 1 (Ptpmt1, Q9D622); Glycerol-3-phosphate acyltransferase; Cardiolipin synthase

Genes in the diagram:
Gpam, Crls1

Metabolites:
CDP-DG(18:0/25:0); Coenzyme A; Cytidine monophosphate; Cytidine triphosphate; Dihydroxyacetone phosphate; Glycerol 3-phosphate; Hydrogen Ion; Isotetradecanoyl-CoA; LysoPA(i-14:0/0:0); NAD; NADH; PG(16:0/16:0); Phosphate; Pyrophosphate; Water

References:
PMID 3027100, PMID 3755721, PMID 3015943, PMID 1721057, PMID 16682971, PMID 16141072